Alanine, aspartate and glutamate metabolism in Saccharomyces cerevisiae S288C
Subsystem of The Consensus Genome-Scale Metabolic Model of Yeast (hongzhonglu/digital_cell_course), a genome-scale metabolic model of Saccharomyces cerevisiae S288C. It holds 15 reactions and 17 genes.

1. 1-pyrroline-5-carboxylate dehydrogenase, EC 1.2.1.88
   1-pyrroline-5-carboxylate + 2 H2O + NAD -> H+ + L-glutamate + NADH  (mitochondrion)
   Genes: PUT2 [YHR037W]
   Evidence: PMID 387737
   Note: rxnDirection curated (PR #227)

2. L-alanine transaminase, EC 2.6.1.2
   2-oxoglutarate + L-alanine <-> L-glutamate + pyruvate  (mitochondrion)
   Genes: ALT1 [YLR089C]

3. alanine glyoxylate aminotransferase, EC 2.6.1.44
   glyoxylate + L-alanine -> L-glycine + pyruvate  (cytoplasm)
   Genes: AGX1 [YFL030W]

4. L-Alanine:2-oxoglutarate aminotransferase, EC 2.6.1.2
   2-oxoglutarate + L-alanine <-> L-glutamate + pyruvate  (cytoplasm)
   Genes: ALT2 [YDR111C]
   Note: added after new annotation (PR #142)

5. aspartate transaminase, EC 2.6.1.1
   2-oxoglutarate + L-aspartate <-> L-glutamate + oxaloacetate  (cytoplasm)
   Genes: AAT2 [YLR027C]
   Evidence: PMID 1859361

6. glutamate dehydrogenase (NAD), EC 1.4.1.2
   H2O + L-glutamate + NAD -> 2-oxoglutarate + ammonium + H+ + NADH  (cytoplasm)
   Genes: GDH2 [YDL215C]
   Evidence: PMID 14554197

7. 4-aminobutyrate transaminase, EC 2.6.1.19
   2-oxoglutarate + gamma-aminobutyrate -> L-glutamate + succinic semialdehyde  (cytoplasm)
   Genes: UGA1 [YGR019W]
   Evidence: PMID 10590462

8. glutamine synthetase, EC 6.3.1.2
   ammonium + ATP + L-glutamate -> ADP + H+ + L-glutamine + phosphate  (cytoplasm)
   Genes: GLN1 [YPR035W]
   Evidence: PMID 9611819

9. asparagine synthase (glutamine-hydrolysing), EC 6.3.5.4
   ATP + H2O + L-aspartate + L-glutamine -> AMP + diphosphate + H+ + L-asparagine + L-glutamate  (cytoplasm)
   Genes: ASN2 [YGR124W] or ASN1 [YPR145W]
   Evidence: PMID 9881155

10. glutamate synthase (NADH2), EC 1.4.1.14
   2-oxoglutarate + H+ + L-glutamine + NADH -> 2 L-glutamate + NAD  (cytoplasm)
   Genes: GLT1 [YDL171C]
   Evidence: PMID 9657994

11. glutamine-fructose-6-phosphate transaminase, EC 2.6.1.16
   D-fructose 6-phosphate + L-glutamine -> alpha-D-glucosamine 6-phosphate + L-glutamate  (cytoplasm)
   Genes: YMR084W or GFA1 [YKL104C]
   Evidence: PMID 2656689
   Note: alternative MetaNetX ID MNXR124393 (PR #220)

12. succinate-semialdehyde dehydrogenase (NADP), EC 1.2.1.16
   H2O + NADP(+) + succinic semialdehyde -> 2 H+ + NADPH + succinate  (cytoplasm)
   Genes: UGA2 [YBR006W]
   Evidence: PMID 11031268

13. glutamate dehydrogenase (NADP), EC 1.4.1.4
   2-oxoglutarate + ammonium + H+ + NADPH -> H2O + L-glutamate + NADP(+)  (cytoplasm)
   Genes: GDH3 [YAL062W] or GDH1 [YOR375C]

14. Monoamide of a dicarboxylic acid amidohydrolase, EC 3.5.1.3
   H2O + 2-Oxoglutaramate <-> 2-oxoglutarate + ammonium  (cytoplasm)
   Genes: NIT3 [YLR351C]
   Note: added after new annotation (PR #142)

15. aspartate transaminase, EC 2.6.1.1
   2-oxoglutarate + L-aspartate <-> L-glutamate + oxaloacetate  (peroxisome)
   Genes: AAT2 [YLR027C]
   Evidence: PMID 9288922

Genes: PUT2, UGA1, AGX1, ASN2, ASN1, AAT2, GDH2, GDH3, GDH1, GLT1, GLN1, YMR084W, GFA1, ALT1, UGA2, ALT2, NIT3